A KEGG organism pathway
Organism: Mycobacterium avium subsp. avium (Prokaryotes > Bacteria > Actinomycetota > Mycobacterium)
Derived from the reference map by orthology, which does not show that the pathway is active here.
Only part of this genome's gene assignments is listed here.

Reaction sequence 1:
(1) L-Aspartate => Iminoaspartate. L-Aspartate + Oxygen <=> Iminoaspartate + Hydrogen peroxide (R00481, EC 1.4.3.16). Catalysed by L-aspartate oxidase: nadB (MAA44156_01262).
(2) Iminoaspartate => Quinolinate. Quinolinate + 2 H2O + Orthophosphate <=> Iminoaspartate + Glycerone phosphate (R04292, EC 2.5.1.72). Catalysed by quinolinate synthase: nadA (MAA44156_01261).
(3) Quinolinate => Nicotinate D-ribonucleotide. Nicotinate D-ribonucleotide + Diphosphate + CO2 <=> Quinolinate + 5-Phospho-alpha-D-ribose 1-diphosphate (R03348, EC 2.4.2.19). Catalysed by nicotinate-nucleotide pyrophosphorylase (carboxylating): nadC (MAA44156_01263).
(4) Nicotinate D-ribonucleotide <=> Deamino-NAD+. ATP + Nicotinate D-ribonucleotide <=> Diphosphate + Deamino-NAD+ (R03005, EC 2.7.7.18). Catalysed by nicotinate-nucleotide adenylyltransferase: nadD (MAA44156_02562).
(5) Deamino-NAD+ => NAD+. ATP + Deamino-NAD+ + L-Glutamine + H2O <=> AMP + Diphosphate + NAD+ + L-Glutamate (R00257, EC 6.3.5.1). Catalysed by NAD+ synthase (glutamine-hydrolysing): nadE (MAA44156_02575).

Further reactions:
Succinate semialdehyde => Succinate. Succinate semialdehyde + NAD+ + H2O <=> Succinate + NADH + H+ (R00713, EC 1.2.1.16). Catalysed by succinate-semialdehyde dehydrogenase / glutarate-semialdehyde dehydrogenase: gabD1 (MAA44156_04374).
Succinate semialdehyde => Succinate. Succinate semialdehyde + NADP+ + H2O <=> Succinate + NADPH + H+ (R00714, EC 1.2.1.16, 1.2.1.79). Catalysed by succinate-semialdehyde dehydrogenase / glutarate-semialdehyde dehydrogenase: gabD1.
Nicotinate D-ribonucleotide <=> Nicotinate. Nicotinate D-ribonucleotide + Diphosphate + ADP + Orthophosphate <=> Nicotinate + 5-Phospho-alpha-D-ribose 1-diphosphate + ATP + H2O + H+ (R01724, EC 6.3.4.21). Catalysed by nicotinate phosphoribosyltransferase: pncB2 (MAA44156_02766).
Nicotinate D-ribonucleoside <=> Nicotinate. Nicotinate D-ribonucleoside + Orthophosphate <=> Nicotinate + alpha-D-Ribose 1-phosphate + H+ (R02295, EC 2.4.2.1). Catalysed by purine-nucleoside phosphorylase: punA (MAA44156_03729).
Deamino-NAD+ => Nicotinate D-ribonucleotide. Deamino-NAD+ + H2O <=> AMP + Nicotinate D-ribonucleotide (R03004, EC 3.6.1.22, 3.6.1.9). Catalysed by NAD+ diphosphatase: nudC (MAA44156_03590); nucleoside triphosphate diphosphatase: mazG (MAA44156_03102).
NAD+ => Nicotinamide D-ribonucleotide. NAD+ + H2O <=> AMP + Nicotinamide D-ribonucleotide (R00103, EC 3.6.1.22, 3.6.1.9). Catalysed by NAD+ diphosphatase: nudC; nucleoside triphosphate diphosphatase: mazG.
Nicotinamide D-ribonucleotide <=> NAD+. ATP + Nicotinamide D-ribonucleotide <=> Diphosphate + NAD+ (R00137, EC 2.7.7.18). Catalysed by nicotinate-nucleotide adenylyltransferase: nadD.
NAD+ => NADP+. ATP + NAD+ <=> ADP + NADP+ (R00104, EC 2.7.1.23). Catalysed by NAD+ kinase: ppnK (MAA44156_01371).
NAD+ <=> NADP+. NADPH + NAD+ <=> NADP+ + NADH (R00112, EC 1.6.1.1). Catalysed by NAD(P) transhydrogenase: sthA (MAA44156_01930).
NAD+ => Nicotinamide. NAD+ + Histone N6-acetyl-L-lysine + H2O <=> Nicotinamide + Histone-L-lysine + O-Acetyl-ADP-ribose + H+ (R10633, EC 2.3.1.286). Catalysed by NAD-dependent protein deacetylase/lipoamidase: cobB_4 (MAA44156_02977).
NAD+ => Nicotinamide. NAD+ + Protein N6-acetyl-L-lysine + H2O <=> Nicotinamide + Protein lysine + O-Acetyl-ADP-ribose + H+ (R10634, EC 2.3.1.286). Catalysed by NAD-dependent protein deacetylase/lipoamidase: cobB_4.
NAD+ <=> NADP+. NADPH + NAD+ + H+ <=> NADP+ + NADH + H+ (R13176, EC 7.1.1.1). Catalysed by proton-translocating NAD(P)+ transhydrogenase subunit beta: pntB (MAA44156_04489).
Nicotinamide-beta-riboside <=> Nicotinamide. Nicotinamide-beta-riboside + Orthophosphate <=> Nicotinamide + alpha-D-Ribose 1-phosphate (R02294, EC 2.4.2.1). Catalysed by purine-nucleoside phosphorylase: punA.

The pathway described above: Nicotinate and nicotinamide metabolism - Mycobacterium avium subsp. avium
KEGG pathway mavm00760
Class: Metabolism > Metabolism of cofactors and vitamins

Modules complete in this genome:
NAD biosynthesis, aspartate => quinolinate => NAD (M00115)
